Nucleotide Metabolism in Muricauda lutaonensis CC HSB 11
Subsystem of EMBL GEMs Muricauda lutaonensis CC HSB 11, a genome-scale metabolic model of Muricauda lutaonensis CC HSB 11. It holds 3 reactions and 3 genes.
The model file names no subsystems; reactions are grouped by the subsystem or pathway that their identifiers have in BiGG, VMH, KEGG or MetaCyc, so a group may be only a fragment of its pathway.

- AMP + Inorganic triphosphate <=> ADP + Diphosphate in the cytosol. Adenylate kinase (Inorganic triphosphate) (EC 2.7.4.3), encoded by WP_084598260.1.
- ATP + Ammonium + UTP => ADP + CTP + 2 H+ + Phosphate in the cytosol. CTP synthase  NH3 (EC 6.3.4.2), encoded by WP_045802561.1.
- H+ + H2O + 5-Methylcytosine <=> Ammonium + Thymine in the cytosol. 5-Methylcytosine aminohydrolase (EC 3.5.4.1), encoded by WP_045801868.1.